One subsystem of SRR9219842.asm1 (Gibbons-Lab/2021_microbiome_course_data), a genome-scale metabolic model of an organism or community that the file does not name: 3 reactions and 2 genes.
The model file names no subsystems; reactions are grouped by the subsystem or pathway that their identifiers have in BiGG, VMH, KEGG or MetaCyc, so a group may be only a fragment of its pathway.

1. Inorganic diphosphatase
   H2O + Diphosphate -> 2 Phosphate + H+  (cytosol)
   Genes: k141_1074_160

2. Polyphosphate utilization  GDP dependent
   47 GDP + Polyphosphate 50 -> 47 GTP + Inorganic triphosphate  (cytosol)
   Genes: k141_720_91

3. Polyphosphate kinase  PolyP synthesis
   47 ATP + Inorganic triphosphate <-> 47 ADP + Polyphosphate 50  (cytosol)
   Genes: k141_720_91

Subsystem: Inorganic polyphosphates metabolism